One subsystem of Path2Models BMID000000141224, a genome-scale metabolic model of Sinorhizobium medicae (strain WSM419): 14 reactions and 25 genes.
The model assigns no subsystems; reactions are grouped by the KEGG pathway of their KEGG reaction, so a group may be only a fragment of its pathway. Arrows are two-way because the pipeline did not curate directions.

- CoA + 3-oxohexanoyl-CoA ⇌ acetyl-CoA(4-) + butanoyl-CoA in the intracellular. butanoyl-CoA:acetyl-CoA C-butanoyltransferase (EC 2.3.1.155, 2.3.1.16, 2.3.1.9), encoded by Smed_0145 or Smed_0499 or Smed_1439 or Smed_3117 or Smed_5094 or Smed_5096. KEGG R01177.
- H(+) + NADH(2-) + 3-oxohexanoyl-CoA ⇌ (S)-3-hydroxyhexanoyl-CoA + NAD(+) in the intracellular. (S)-hydroxyhexanoyl-CoA:NAD+ oxidoreductase (EC 1.1.1.211, 1.1.1.35), encoded by Smed_0144. KEGG R04748.
- H2O + trans-hex-2-enoyl-CoA ⇌ (S)-3-hydroxyhexanoyl-CoA in the intracellular. (S)-Hydroxyhexanoyl-CoA hydro-lyase (EC 4.2.1.-, 4.2.1.17, 4.2.1.74), encoded by Smed_0144 or Smed_3574 or Smed_4242. KEGG R04749.
- H(+) + NADH(2-) + 3-oxooctanoyl-CoA ⇌ (S)-3-hydroxyoctanoyl-CoA + NAD(+) in the intracellular. (S)-hydroxyoctanoyl-CoA:NAD+ oxidoreductase (EC 1.1.1.211, 1.1.1.35), encoded by Smed_0144. KEGG R04745.
- H2O + trans-oct-2-enoyl-CoA ⇌ (S)-3-hydroxyoctanoyl-CoA in the intracellular. (S)-Hydroxyoctanoyl-CoA hydro-lyase (EC 4.2.1.17, 4.2.1.74), encoded by Smed_0144 or Smed_3574 or Smed_4242. KEGG R04746.
- H(+) + NADH(2-) + 3-oxodecanoyl-CoA ⇌ (S)-3-hydroxydecanoyl-CoA + NAD(+) in the intracellular. (S)-hydroxydecanoyl-CoA:NAD+ oxidoreductase (EC 1.1.1.211, 1.1.1.35), encoded by Smed_0144. KEGG R04743.
- H2O + trans-dec-2-enoyl-CoA ⇌ (S)-3-hydroxydecanoyl-CoA in the intracellular. (S)-Hydroxydecanoyl-CoA hydro-lyase (EC 4.2.1.17, 4.2.1.74), encoded by Smed_0144 or Smed_3574 or Smed_4242 or MetaCyc_GJAL_5147_MONOMER or MetaCyc_GJAL_5807_MONOMER or MetaCyc_GJAL_4213_MONOMER or MetaCyc_GJAL_875_MONOMER or MetaCyc_GJAL_3224_MONOMER or MetaCyc_GJAL_495_MONOMER or MetaCyc_GJAL_2239_MONOMER or MetaCyc_GJAL_3635_MONOMER or MetaCyc_GJAL_4215_MONOMER or MetaCyc_GJAL_4303_MONOMER or MetaCyc_GJAL_4599_MONOMER. KEGG R04744.
- H(+) + NADH(2-) + 3-oxolauroyl-CoA ⇌ (S)-3-hydroxylauroyl-CoA + NAD(+) in the intracellular. (S)-3-hydroxydodecanoyl-CoA:NAD+ oxidoreductase (EC 1.1.1.211, 1.1.1.35), encoded by Smed_0144. KEGG R04741.
- H2O + trans-dodec-2-enoyl-CoA(4-) ⇌ (S)-3-hydroxylauroyl-CoA in the intracellular. (S)-3-Hydroxydodecanoyl-CoA hydro-lyase (EC 4.2.1.17, 4.2.1.74), encoded by Smed_0144 or Smed_3574 or Smed_4242. KEGG R04170.
- H(+) + NADH(2-) + 3-oxotetradecanoyl-CoA ⇌ (S)-3-hydroxytetradecanoyl-CoA + NAD(+) in the intracellular. (S)-3-Hydroxytetradecanoyl-CoA:NAD+ oxidoreductase (EC 1.1.1.211, 1.1.1.35), encoded by Smed_0144. KEGG R04739.
- H2O + trans-tetradec-2-enoyl-CoA ⇌ (S)-3-hydroxytetradecanoyl-CoA in the intracellular. (S)-3-Hydroxytetradecanoyl-CoA hydro-lyase (EC 4.2.1.17, 4.2.1.74), encoded by Smed_0144 or Smed_3574 or Smed_4242. KEGG R04740.
- H(+) + NADH(2-) + 3-oxopalmitoyl-CoA(4-) ⇌ NAD(+) + (S)-3-hydroxypalmitoyl-CoA in the intracellular. (S)-3-Hydroxyhexadecanoyl-CoA:NAD+ oxidoreductase (EC 1.1.1.211, 1.1.1.35), encoded by Smed_0144. KEGG R04737.
- H2O + (E)-hexadec-2-enoyl-CoA ⇌ (S)-3-hydroxypalmitoyl-CoA in the intracellular. (S)-3-Hydroxyhexadecanoyl-CoA hydro-lyase (EC 4.2.1.17, 4.2.1.74), encoded by Smed_0144 or Smed_3574 or Smed_4242. KEGG R04738.
- H2O + palmitoyl-CoA ⇌ H(+) + palmitate + CoA in the intracellular. Palmitoyl-CoA hydrolase (EC 3.1.2.2, 3.1.2.22), encoded by Smed_1614 or Smed_3049 or Smed_3073 or Smed_0110 or MetaCyc_GJAL_3101_MONOMER. KEGG R01274.

Genes: Smed_0145, Smed_0499, Smed_1439, Smed_3117, Smed_5094, Smed_5096, Smed_0144, Smed_3574, Smed_4242, MetaCyc_GJAL_5147_MONOMER, MetaCyc_GJAL_5807_MONOMER, MetaCyc_GJAL_4213_MONOMER, MetaCyc_GJAL_875_MONOMER, MetaCyc_GJAL_3224_MONOMER, MetaCyc_GJAL_495_MONOMER, MetaCyc_GJAL_2239_MONOMER, MetaCyc_GJAL_3635_MONOMER, MetaCyc_GJAL_4215_MONOMER, MetaCyc_GJAL_4303_MONOMER, MetaCyc_GJAL_4599_MONOMER, Smed_1614, Smed_3049, Smed_3073, Smed_0110, MetaCyc_GJAL_3101_MONOMER

Subsystem: Fatty acid elongation